Path2Models BMID000000142753: genome-scale metabolic model of Bdellovibrio exovorus JSS
Generated automatically from KEGG and MetaCyc with the SuBliMinaL Toolbox for the Path2Models project (PMID 24180668). The file also holds 722 placeholder transport steps without genes, one for each metabolite, which are not listed.

The model has 657 reactions, 1386 metabolites and 355 genes. Metabolites by compartment: intracellular 677, extracellular 676, biomass 33.
The model assigns no subsystems; reactions are grouped by the KEGG pathway of their KEGG reaction, so a group may be only a fragment of its pathway. Arrows are two-way because the pipeline did not curate directions.

Subsystems (reactions, genes):
- Pyrimidine metabolism: 62, 40
- Purine metabolism: 55, 39
- Fatty acid degradation: 32, 10
- Glycolysis / Gluconeogenesis: 31, 23
- Valine, leucine and isoleucine degradation: 30, 23
- Arginine and proline metabolism: 28, 15
- Pyruvate metabolism: 26, 23
- Carbon fixation pathways in prokaryotes: 26, 34
- Fatty acid elongation: 26, 8
- Citrate cycle (TCA cycle): 25, 22
- Aminoacyl-tRNA biosynthesis: 24, 26
- Folate biosynthesis: 23, 12
- Fatty acid biosynthesis: 21, 9
- Alanine, aspartate and glutamate metabolism: 21, 13
- Amino sugar and nucleotide sugar metabolism: 19, 14
- Carbon fixation in photosynthetic organisms: 18, 14
- One carbon pool by folate: 17, 8
- Methane metabolism: 16, 18
- Glycine, serine and threonine metabolism: 16, 16
- Propanoate metabolism: 16, 12
- Ubiquinone and other terpenoid-quinone biosynthesis: 16, 13
- Butanoate metabolism: 15, 17
- Cysteine and methionine metabolism: 15, 12
- Reactions with no subsystem: 14, 18
- Glyoxylate and dicarboxylate metabolism: 14, 16
- Pantothenate and CoA biosynthesis: 14, 9
- Peptidoglycan biosynthesis: 14, 12
- Lipopolysaccharide biosynthesis: 14, 13
- Porphyrin and chlorophyll metabolism: 14, 12
- Pentose phosphate pathway: 13, 10
- Nicotinate and nicotinamide metabolism: 13, 7
- Lysine biosynthesis: 12, 14
- Glycerophospholipid metabolism: 12, 14
- Phenylalanine, tyrosine and tryptophan biosynthesis: 12, 7
- Terpenoid backbone biosynthesis: 11, 9
- Biosynthesis of unsaturated fatty acids: 10, 8
- Phenylalanine metabolism: 10, 8
- Galactose metabolism: 9, 5
- Glutathione metabolism: 9, 9
- Tyrosine metabolism: 8, 6
- Valine, leucine and isoleucine biosynthesis: 8, 3
- Fructose and mannose metabolism: 7, 6
- Lysine degradation: 7, 9
- Tryptophan metabolism: 7, 9
- Nitrogen metabolism: 7, 6
- Vitamin B6 metabolism: 7, 3
- Inositol phosphate metabolism: 6, 3
- Starch and sucrose metabolism: 6, 5
- D-Glutamine and D-glutamate metabolism: 6, 7
- beta-Alanine metabolism: 6, 5
- Histidine metabolism: 6, 5
- Biotin metabolism: 6, 3
- Chlorocyclohexane and chlorobenzene degradation: 5, 2
- Selenocompound metabolism: 5, 4
- Streptomycin biosynthesis: 5, 6
- Riboflavin metabolism: 5, 2
- Benzoate degradation: 4, 6
- Chloroalkane and chloroalkene degradation: 4, 2
- Lipoic acid metabolism: 4, 3
- Pentose and glucuronate interconversions: 3, 3
- Synthesis and degradation of ketone bodies: 3, 5
- Glucosinolate biosynthesis: 3, 2
- Geraniol degradation: 3, 2
- Glycerolipid metabolism: 3, 5
- Taurine and hypotaurine metabolism: 2, 3
- Sulfur metabolism: 2, 2
- Styrene degradation: 2, 2
- Isoquinoline alkaloid biosynthesis: 2, 2
- Tropane, piperidine and pyridine alkaloid biosynthesis: 2, 2
- Caprolactam degradation: 2, 2
- D-Alanine metabolism: 2, 3
- Polyketide sugar unit biosynthesis: 2, 3
- Arachidonic acid metabolism: 2, 1
- Limonene and pinene degradation: 2, 1
- Primary bile acid biosynthesis: 2, 1
- Ascorbate and aldarate metabolism: 1, 1
- Aminobenzoate degradation: 1, 2
- Biosynthesis of siderophore group nonribosomal peptides: 1, 1
- Cyanoamino acid metabolism: 1, 2
- Novobiocin biosynthesis: 1, 2
- Butirosin and neomycin biosynthesis: 1, 1
- Biosynthesis of vancomycin group antibiotics: 1, 2
- Tetracycline biosynthesis: 1, 1
- Aflatoxin biosynthesis: 1, 1
- Zeatin biosynthesis: 1, 1
- N-Glycan biosynthesis: 1, 2
- Biosynthesis of ansamycins: 1, 1
- Phosphonate and phosphinate metabolism: 1, 1
- Toluene degradation: 1, 1

Biomass reaction BIOMASS_REACTION: glycine + L-tyrosine zwitterion + L-aspartate(1-) + L-lysinium(1+) + L-threonine zwitterion + L-isoleucine zwitterion + L-leucine zwitterion + L-valine zwitterion + L-argininium(1+) + L-asparagine zwitterion + glutamate(1-) + L-glutamine zwitterion + L-proline + L-histidine zwitterion + L-alanine zwitterion + L-serine + L-cysteine zwitterion + L-methionine zwitterion + L-phenylalanine + L-tryptophan zwitterion + AMP + GMP(3-) + CMP + UMP(2-) + dAMP + dGMP(2-) + dCMP(2-) + dTMP + glycogen + ATP => ADP + phosphate + biomass